# Cardiolipin Biosynthesis CL(20:4(5Z,8Z,11Z,14Z)/16:0/22:5(7Z,10Z,13Z,16Z,19Z)/20:4(5Z,8Z,11Z,14Z)) (SMP0029591, PW030468)

Organism: Homo sapiens
Category: Metabolic

## Steps
1. NADH + Dihydroxyacetone phosphate + Hydrogen Ion => NAD + Glycerol 3-phosphate; catalyst: Glycerol-3-phosphate dehydrogenase [NAD(+)], cytoplasmic (GPD1)
2. Arachidonyl-CoA + Glycerol 3-phosphate => Coenzyme A + LPA(20:4(5Z,8Z,11Z,14Z)/0:0); catalyst: Glycerol-3-phosphate acyltransferase 1, mitochondrial (GPAM)
3. LPA(20:4(5Z,8Z,11Z,14Z)/0:0) + Palmityl-CoA => Coenzyme A + PA(20:4(5Z,8Z,11Z,14Z)/16:0); catalyst: 1-acyl-sn-glycerol-3-phosphate acyltransferase epsilon (AGPAT5)
4. Cytidine triphosphate + PA(20:4(5Z,8Z,11Z,14Z)/16:0) => Pyrophosphate + CDP-DG(20:4(5Z,8Z,11Z,14Z)/16:0); catalyst: Phosphatidate cytidylyltransferase 2 (CDS2); EC 2.7.7.41
5. Glycerol 3-phosphate + CDP-DG(20:4(5Z,8Z,11Z,14Z)/16:0) => Cytidine monophosphate + PGP(20:4(5Z,8Z,11Z,14Z)/16:0); catalyst: CDP-diacylglycerol--glycerol-3-phosphate 3-phosphatidyltransferase, mitochondrial (PGS1); EC 2.7.8.5
6. Water + PGP(20:4(5Z,8Z,11Z,14Z)/16:0) => PG(20:4(5Z,8Z,11Z,14Z)/16:0) + Phosphate; catalyst: Phosphatidylglycerophosphatase and protein-tyrosine phosphatase 1 (PTPMT1)
7. CDP-DG(22:5(7Z,10Z,13Z,16Z,19Z)/20:4(5Z,8Z,11Z,14Z)) + PG(20:4(5Z,8Z,11Z,14Z)/16:0) => Cytidine monophosphate + CL(20:4(5Z,8Z,11Z,14Z)/16:0/22:5(7Z,10Z,13Z,16Z,19Z)/20:4(5Z,8Z,11Z,14Z)); catalyst: Cardiolipin synthase (CRLS1)

## Linked pathways
Glycolysis via Dihydroxyacetone phosphate

## Proteins
Phosphatidate cytidylyltransferase 2 (CDS2, O95674); Cardiolipin synthase (CRLS1, Q9UJA2); CDP-diacylglycerol--glycerol-3-phosphate 3-phosphatidyltransferase, mitochondrial (PGS1, Q32NB8); Glycerol-3-phosphate acyltransferase 1, mitochondrial (GPAM, Q9HCL2); Glycerol-3-phosphate dehydrogenase [NAD(+)], cytoplasmic (GPD1, P21695); Phosphatidylglycerophosphatase and protein-tyrosine phosphatase 1 (PTPMT1, Q8WUK0); 1-acyl-sn-glycerol-3-phosphate acyltransferase epsilon (AGPAT5, Q9NUQ2)

## Metabolites
Arachidonyl-CoA; CDP-DG(20:4(5Z,8Z,11Z,14Z)/16:0); CDP-DG(22:5(7Z,10Z,13Z,16Z,19Z)/20:4(5Z,8Z,11Z,14Z)); CL(20:4(5Z,8Z,11Z,14Z)/16:0/22:5(7Z,10Z,13Z,16Z,19Z)/20:4(5Z,8Z,11Z,14Z)); Coenzyme A; Cytidine monophosphate; Cytidine triphosphate; Dihydroxyacetone phosphate; Glycerol 3-phosphate; Hydrogen Ion; LPA(20:4(5Z,8Z,11Z,14Z)/0:0); NAD; NADH; PA(20:4(5Z,8Z,11Z,14Z)/16:0); PG(20:4(5Z,8Z,11Z,14Z)/16:0); PGP(20:4(5Z,8Z,11Z,14Z)/16:0); Palmityl-CoA; Phosphate; Pyrophosphate; Water

## Summary
Cardiolipin (CL) is an important component of the inner mitochondrial membrane where it constitutes about 20% of the total lipid composition. It is essential for the optimal function of numerous enzymes that are involved in mitochondrial energy metabolism. (Wikipedia) Cardiolipin biosynthesis occurs mainly in the mitochondria, but there also exists an alternative synthesis route for CDP-diacylglycerol that takes place in the endoplasmic reticulum. This second route may supplement this pathway. All membrane-localized enzymes are coloured dark green in the image. First, dihydroxyacetone phosphate (or glycerone phosphate) from glycolysis is used by the cytosolic enzyme glycerol-3-phosphate dehydrogenase [NAD(+)] to synthesize sn-glycerol 3-phosphate. Second, the mitochondrial outer membrane enzyme glycerol-3-phosphate acyltransferase esterifies an acyl-group to the sn-1 position of sn-glycerol 3-phosphate to form 1-acyl-sn-glycerol 3-phosphate (lysophosphatidic acid or LPA). Third, the enzyme 1-acyl-sn-glycerol-3-phosphate acyltransferase converts LPA into phosphatidic acid (PA or 1,2-diacyl-sn-glycerol 3-phosphate) by esterifying an acyl-group to the sn-2 position of the glycerol backbone. PA is then transferred to the inner mitochondrial membrane to continue cardiolipin synthesis. Fourth, magnesium-dependent phosphatidate cytidylyltransferase catalyzes the conversion of PA into CDP-diacylglycerol. Fifth, CDP-diacylglycerol--glycerol-3-phosphate 3-phosphatidyltransferase synthesizes phosphatidylglycerophosphate (PGP). Sixth, phosphatidylglycerophosphatase and protein-tyrosine phosphatase dephosphorylates PGP to form phosphatidylglycerol (PG). Last, cardiolipin synthase catalyzes the synthesis of cardiolipin by transferring a phosphatidyl group from a second CDP-diacylglycerol to PG. It requires a divalent metal cation cofactor.

## References
PMID 16678169, PMID 21173190, PMID 22409430, PMID 18238778, PMID 16460752, PMID 24549054, PMID 7772607, PMID 14702039, PMID 17974005